One subsystem of model_Tgondii_diamond (BioSystemsUM/merlinv4_paper), a genome-scale metabolic model of Toxoplasma gondii ME49: 6 reactions and 12 genes.

1. Phenol + Oxygen + NADPH + H+ <=> Catechol + NADP+ + H2O, EC 1.14.13.7
   Oxygen + Phenol + H+ + NADPH ⇌ H2O + NADP+ + Catechol  (inside)
   Genes: TGME49_220360
   KEGG R00815

2. 4-Carboxy-2-hydroxy-6-methoxy-6-oxohexa-2,4-dienoate <=> 2-Pyrone-4,6-dicarboxylate + Methanol
   4-Carboxy-2-hydroxy-6-methoxy-6-oxohexa-2,4-dienoate ⇌ 2-Pyrone-4,6-dicarboxylate + Methanol  (inside)
   KEGG R09274

3. 4-Nitrophenyl phosphate + H2O <=> 4-Nitrophenol + Orthophosphate, EC 3.1.3.1, 3.1.3.2, 3.1.3.41
   H2O + 4-Nitrophenyl phosphate ⇌ Orthophosphate + 4-Nitrophenol  (inside)
   Genes: GAP50 [TGME49_219320] or TGME49_228160 or TGME49_252380 or TGME49_297650 or TGME49_265830 or IMC2A [TGME49_228170]
   KEGG R03024

4. Parathion + [Reduced NADPH---hemoprotein reductase] + Oxygen <=> Paraoxon + [Oxidized NADPH---hemoprotein reductase] + Sulfur + H2O, EC 1.14.14.1
   Oxygen + Parathion + [Reduced NADPH---hemoprotein reductase] ⇌ H2O + [Oxidized NADPH---hemoprotein reductase] + Paraoxon + Sulfur  (inside)
   Genes: TGME49_315770 or TGME49_288210
   KEGG R05259

5. Benzoyl phosphate + H2O <=> Benzoate + Orthophosphate, EC 3.6.1.7
   H2O + Benzoyl phosphate ⇌ Benzoate + Orthophosphate  (inside)
   Genes: TGME49_258940
   KEGG R01421

6. (S)-3-Hydroxybutanoyl-CoA <=> Crotonoyl-CoA + H2O, EC 4.2.1.17
   (S)-3-Hydroxybutanoyl-CoA ⇌ H2O + Crotonoyl-CoA  (inside)
   Genes: TGME49_317705 or TGME49_242390
   KEGG R03026

Subsystem: Aminobenzoate degradation